Cholesterol metabolism in Escherichia coli O157 H7 str LSU 61
Subsystem of AGORA2 Escherichia coli O157 H7 str LSU 61, a genome-scale metabolic model of Escherichia coli O157 H7 str LSU 61, version 2.01. It holds 4 reactions and 3 genes.

1. Dimethylallyltranstransferase (DMATT), EC 2.5.1.1
   Dimethylallyl diphosphate + Isopentenyl diphosphate => Geranyl diphosphate + Diphosphate  (cytosol)
   Genes: unknown gene and ECOSU61_RS06560 and unknown gene and ECOSU61_RS14025

2. Geranyltranstransferase (GRTT), EC 2.5.1.10
   Geranyl diphosphate + Isopentenyl diphosphate => Farnesyl diphosphate + Diphosphate  (cytosol)
   Genes: unknown genes and ECOSU61_RS14025 and ECOSU61_RS06560

3. Farnesyltranstransferase (FRTT), EC 2.5.1.29
   Farnesyl diphosphate + Isopentenyl diphosphate => 2-trans,6-trans,10-trans-geranylgeranyl diphosphate(3-) + Diphosphate  (cytosol)
   Genes: ECOSU61_RS14025

4. Farnesyltranstransferase (Trans, Trans, Cis-Geranylgeranyl Diphosphate-Generating) (FT), EC 2.5.1.-
   Farnesyl diphosphate + Isopentenyl diphosphate => Diphosphate + trans,trans,cis-Geranylgeranyl diphosphate  (cytosol)
   Genes: ECOSU61_RS22705

Genes: ECOSU61_RS06560, ECOSU61_RS14025, ECOSU61_RS22705